Steroid biosynthesis in Saccharomyces cerevisiae S288C
Subsystem of tarmod2 (hongzhonglu/AlphaGEM), a genome-scale metabolic model of Saccharomyces cerevisiae S288C. It holds 42 reactions and 29 genes.

reaction | equation | compartment | EC | gene rule | PMID
r_0126: acyl-CoA:sterol acyltransferase (oleoyl-CoA:episterol), ER membrane | oleoyl-CoA + episterol <=> coenzyme A + episteryl oleate | erm | 2.3.1.26 | Q59Z52 | 10672016
r_0127: acyl-CoA:sterol acyltransferase (oleoyl-CoA:ergosterol), ER membrane | oleoyl-CoA + ergosterol => coenzyme A + ergosteryl oleate | erm | 2.3.1.26 | Q59Z52 | 10672016
r_0128: acyl-CoA:sterol acyltransferase (oleoyl-CoA:fecosterol), ER membrane | oleoyl-CoA + fecosterol <=> coenzyme A + fecosteryl oleate | erm | 2.3.1.26 | Q59Z52 | 10672016
r_0129: acyl-CoA:sterol acyltransferase (oleoyl-CoA:lanosterol), ER membrane | oleoyl-CoA + lanosterol => coenzyme A + lanosteryl oleate | erm | 2.3.1.26 | Q59Z52 | 10672016
r_0130: acyl-CoA:sterol acyltransferase (oleoyl-CoA:zymosterol), ER membrane | oleoyl-CoA + zymosterol <=> coenzyme A + zymosteryl oleate | erm | 2.3.1.26 | Q59Z52 | 10672016
r_0131: acyl-CoA:sterol acyltransferase (palmitoleoyl-CoA:episterol), ER membrane | palmitoleoyl-CoA(4-) + episterol <=> coenzyme A + episteryl palmitoleate | erm | 2.3.1.26 | Q59Z52 | 10672016
r_0132: acyl-CoA:sterol acyltransferase (palmitoleoyl-CoA:ergosterol), ER membrane | palmitoleoyl-CoA(4-) + ergosterol <=> coenzyme A + ergosteryl palmitoleate | erm | 2.3.1.26 | Q59Z52 | 10672016
r_0133: acyl-CoA:sterol acyltransferase (palmitoleoyl-CoA:fecosterol), ER membrane | palmitoleoyl-CoA(4-) + fecosterol <=> coenzyme A + fecosteryl palmitoleate | erm | 2.3.1.26 | Q59Z52 | 10672016
r_0134: acyl-CoA:sterol acyltransferase (palmitoleoyl-CoA:lanosterol), ER membrane | palmitoleoyl-CoA(4-) + lanosterol <=> coenzyme A + lanosteryl palmitoleate | erm | 2.3.1.26 | Q59Z52 | 10672016
r_0135: acyl-CoA:sterol acyltransferase (palmitoleoyl-CoA:zymosterol), ER membrane | palmitoleoyl-CoA(4-) + zymosterol <=> coenzyme A + zymosteryl palmitoleate | erm | 2.3.1.26 | Q59Z52 | 10672016
r_0244: C-s24 sterol reductase | ergosta-5,7,22,24(28)-tetraen-3beta-ol + H+ + NADPH => ergosterol + NADP(+) | er | 1.3.1.71 | A0A1D8PJ25 | -
r_0698: lanosterol synthase | (S)-2,3-epoxysqualene => lanosterol | cytosol | 5.4.99.7 | Q04782 | -
r_0317: cytochrome P450 lanosterol 14-alpha-demethylase (NADP) | 2 H+ + lanosterol + 3 NADPH + 3 oxygen => 4,4-dimethyl-5alpha-cholesta-8,14,24-trien-3beta-ol + formate + 4 H2O + 3 NADP(+) | cytosol | 1.14.13.70, 1.6.2.4 | (Q5AGW4 and A0A1D8PLR7) or (A0A1D8PM13 and A0A1D8PLR7) or (A0A1D8PMR7 and A0A1D8PLR7) or (A0A1D8PQ77 and A0A1D8PLR7) or (A0A1D8PRP5 and A0A1D8PLR7) or (Q59K96 and A0A1D8PLR7) or (A0A1D8PRN7 and A0A1D8PLR7) or (P10613 and A0A1D8PLR7) | 10622712
r_0231: C-14 sterol reductase | 4,4-dimethyl-5alpha-cholesta-8,14,24-trien-3beta-ol + H+ + NADPH => 14-demethyllanosterol + NADP(+) | cytosol | 1.3.1.70 | A0A1D8PIC7 | -
r_0241: C-4 sterol methyl oxidase (4,4-dimethylzymosterol) | 14-demethyllanosterol [cytosol] + 5 H+ [cytosol] + 3 oxygen [cytosol] + 6 Ferrocytochrome b5 [erm] => 4beta-methylzymosterol-4alpha-carboxylic acid [cytosol] + 4 H2O [cytosol] + 6 Ferricytochrome b5 [erm] | several | 1.14.13.72 | A0A1D8PLB5 or O59933 | -
r_0235: C-3 sterol dehydrogenase (4-methylzymosterol) | 4beta-methylzymosterol-4alpha-carboxylic acid + NAD => 3-dehydro-4-methylzymosterol + carbon dioxide + NADH | cytosol | 1.1.1.170 | A0A1D8PPI6 or Q5A1B0 | -
r_0236: C-3 sterol keto reductase (4-methylzymosterol) | 3-dehydro-4-methylzymosterol + H+ + NADPH => 4alpha-methylzymosterol + NADP(+) | cytosol | 1.1.1.270 | A0A1D8PCJ0 or Q5A888 | -
r_0238: C-4 methyl sterol oxidase | 4alpha-methylzymosterol + H+ + NADPH + oxygen => H2O + NADP(+) + zymosterol intermediate 1a | cytosol | 1.14.13.72 | A0A1D8PLB5 or O59933 | -
r_0234: C-3 sterol dehydrogenase | NADP(+) + zymosterol intermediate 1c => carbon dioxide + NADPH + zymosterol intermediate 2 | cytosol | 1.1.1.170 | A0A1D8PPI6 or Q5A1B0 | 22194828
r_0237: C-3 sterol keto reductase (zymosterol) | H+ + NADPH + zymosterol intermediate 2 => NADP(+) + zymosterol | cytosol | 1.1.1.270 | A0A1D8PCJ0 or Q5A888 | -
r_0986: S-adenosyl-methionine delta-24-sterol-c-methyltransferase | S-adenosyl-L-methionine + zymosterol => fecosterol + H+ + S-adenosyl-L-homocysteine | cytosol | 2.1.1.41 | O74198 | -
r_0243: C-8 sterol isomerase | fecosterol => episterol | cytosol | 5.-.-.- | A0A1D8PCB9 | -
r_0242: C-5 sterol desaturase | episterol + H+ + NADPH + oxygen => ergosta-5,7,24(28)-trien-3beta-ol + 2 H2O + NADP(+) | cytosol | 1.14.19.20 | Q59VG6 | -
r_0233: C-22 sterol desaturase (NADP) | ergosta-5,7,24(28)-trien-3beta-ol + H+ + NADPH + oxygen => ergosta-5,7,22,24(28)-tetraen-3beta-ol + 2 H2O + NADP(+) | cytosol | 1.14.19.41 | A0A1D8PM13 or A0A1D8PMR7 or A0A1D8PQ77 or A0A1D8PRP5 or Q59K96 or A0A1D8PRN7 or G1UB11 | -
r_1682: cholestenol delta-isomerase, lumped reaction | oxygen + S-adenosyl-L-methionine + zymosterol => ergosta-5,7,22,24(28)-tetraen-3beta-ol + H+ + 2 H2O + S-adenosyl-L-homocysteine | cytosol | - | - | -
r_0239: C-4 methyl sterol oxidase | H+ + NADPH + oxygen + zymosterol intermediate 1a => 2 H2O + NADP(+) + zymosterol intermediate 1b | cytosol | 1.14.13.72 | A0A1D8PLB5 or O59933 | -
r_0240: C-4 methyl sterol oxidase | NADPH + oxygen + zymosterol intermediate 1b => H2O + NADP(+) + zymosterol intermediate 1c | cytosol | 1.14.13.72 | A0A1D8PLB5 or O59933 | 22194828
r_1010: squalene epoxidase (NAD) | H+ + NADH + oxygen + squalene => (S)-2,3-epoxysqualene + H2O + NAD | er | 1.14.14.17 | Q92206 | 10622712
r_1011: squalene epoxidase (NADP) | H+ + NADPH + oxygen + squalene => (S)-2,3-epoxysqualene + H2O + NADP(+) | er | 1.14.14.17 | Q92206 | 10622712
r_1012: squalene synthase | 2 farnesyl diphosphate + H+ + NADPH => 2 diphosphate + NADP(+) + squalene | cytosol | 2.5.1.21 | A0A1D8PJ15 or A0A1D8PI71 | -
r_3252: ergosteryl ester hydrolase (16:1), lipid particle | ergosteryl palmitoleate + H2O => ergosterol + H+ + palmitoleate | lp | 3.1.1.13 | A0A1D8PI33 or Q5AD17 or A0A1D8PFN1 | 16835446, 14640980
r_3253: ergosteryl ester hydrolase (18:1), lipid particle | H2O + ergosteryl oleate => ergosterol + H+ + oleate | lp | 3.1.1.13 | A0A1D8PI33 or Q5AD17 or A0A1D8PFN1 | 16835446, 14640980
r_3254: episteryl ester hydrolase (16:1), lipid particle | H2O + episteryl palmitoleate => H+ + palmitoleate + episterol | lp | 3.1.1.13 | A0A1D8PI33 | 16835446
r_3255: episteryl ester hydrolase (18:1), lipid particle | H2O + episteryl oleate => H+ + oleate + episterol | lp | 3.1.1.13 | A0A1D8PI33 | 16835446
r_3256: fecosteryl ester hydrolase (16:1), lipid particle | H2O + fecosteryl palmitoleate => fecosterol + H+ + palmitoleate | lp | 3.1.1.13 | A0A1D8PI33 | 16835446
r_3257: fecosteryl ester hydrolase (18:1), lipid particle | H2O + fecosteryl oleate => fecosterol + H+ + oleate | lp | 3.1.1.13 | A0A1D8PI33 | 16835446
r_3258: lanosteryl ester hydrolase (16:1), lipid particle | H2O + lanosteryl palmitoleate => H+ + palmitoleate + lanosterol | lp | 3.1.1.13 | A0A1D8PI33 | 16835446
r_3259: lanosteryl ester hydrolase (18:1), lipid particle | H2O + lanosteryl oleate => H+ + oleate + lanosterol | lp | 3.1.1.13 | A0A1D8PI33 | 16835446
r_3260: zymosteryl ester hydrolase (16:1), lipid particle | H2O + zymosteryl palmitoleate => H+ + zymosterol + palmitoleate | lp | 3.1.1.13 | A0A1D8PI33 | 16835446
r_3261: zymosteryl ester hydrolase (18:1), lipid particle | H2O + zymosteryl oleate => H+ + zymosterol + oleate | lp | 3.1.1.13 | A0A1D8PI33 | 16835446
r_3262: zymosteryl ester hydrolase (16:1), cell envelope | H2O + zymosteryl palmitoleate => H+ + zymosterol + palmitoleate | ce | 3.1.1.13 | A0A1D8PI33 | 15632184
r_3263: zymosteryl ester hydrolase (18:1), cell envelope | H2O + zymosteryl oleate => H+ + zymosterol + oleate | ce | 3.1.1.13 | A0A1D8PI33 | 15632184